Butanoate metabolism in Enterococcus sp. HSIEG1
Subsystem of 1316414.3 (emmamglass/PATHGENN), a genome-scale metabolic model of Enterococcus sp. HSIEG1. It holds 8 reactions and 4 genes.
The model file names no subsystems; reactions are grouped by the subsystem or pathway that their identifiers have in BiGG, VMH, KEGG or MetaCyc, so a group may be only a fragment of its pathway.
Gene identifiers with a prefix, such as llk:LLKF_0925, appear to be sequence matches in KEGG and can belong to other species.

- (S,S)-2,3-Butanediol + NAD <=> NADH + H+ + ACTN in the cytosol. (S,S)-Butane-2,3-diol:NAD+ oxidoreductase (EC 1.1.1.76), encoded by llk:LLKF_0925.
- ACTN + NAD <=> DTYL + NADH + H+ in the cytosol. Acetoin:NAD+ oxidoreductase (EC 1.1.1.-, 1.1.1.304, 1.1.1.5), encoded by llk:LLKF_0925.
- (-)-acetoin + NAD <=> NADH + H+ + DTYL in the cytosol. (R)-Acetoin:NAD+ oxidoreductase (EC 1.1.1.303), encoded by llk:LLKF_0925.
- BDOH + NAD <=> NADH + H+ + ACTN in the cytosol. (R,R)-Butane-2,3-diol:NAD+ oxidoreductase (EC 1.1.1.4), encoded by llk:LLKF_0925.
- Butanal + NAD + CoA <=> Butyryl-CoA + NADH + H+ in the cytosol. butanal dehydrogenase (EC 1.2.1.10, 1.2.1.57, 1.2.1.87), encoded by ecas:ECBG_01601.
- NADH + H+ + Butanal <=> n-Butanol + NAD in the cytosol. rxn02527 (EC 1.1.1.-), encoded by ega:AL523_06330.
- NADPH + H+ + Butanal <=> NADP + n-Butanol in the cytosol. ENZRXN-201-RXN (EC 1.1.1.-), encoded by ega:AL523_06330.
- H+ + (2S)-2-hydroxy-2-methyl-3-oxobutanoate => CO2 + (-)-acetoin in the cytosol. (S)-2-Hydroxy-2-Methyl-3-Oxobutanoate Carboxy-Lyase (EC 4.1.1.5), encoded by ega:AL523_05970.